Chloroalkane and chloroalkene degradation in Lactobacillus intestinalis DSM 6629
Subsystem of Lactobacillus intestinalis DSM 6629 (Tjmoutinho/Lactobacillus), a genome-scale metabolic model of Lactobacillus intestinalis DSM 6629. It holds 3 reactions and 6 genes.
The model file names no subsystems; reactions are grouped by the subsystem or pathway that their identifiers have in BiGG, VMH, KEGG or MetaCyc, so a group may be only a fragment of its pathway.

1. trans-3-Chloro-2-propene-1-ol:NAD+ oxidoreductase (rxn14054_c), EC 1.1.1.1
   NAD + trans-3-Chloro-2-propene-1-ol <=> NADH + H+ + 3-Chloroallyl aldehyde  (cytosol)
   Genes: 1423761_._3_._peg_._1055 or 1423761_._3_._peg_._1638 or 1423761_._3_._peg_._1639 or 1423761_._3_._peg_._1640 or 1423761_._3_._peg_._725

2. cis-3-Chloro-2-propene-1-ol:NAD+ oxidoreductase (rxn14089_c), EC 1.1.1.1
   NAD + cis-3-Chloro-2-propene-1-ol <=> NADH + H+ + cis-3-Chloroallyl aldehyde  (cytosol)
   Genes: 1423761_._3_._peg_._1055 or 1423761_._3_._peg_._1638 or 1423761_._3_._peg_._1639 or 1423761_._3_._peg_._1640 or 1423761_._3_._peg_._725

3. dichloromethane chloride-lyase (adding H2O; chloride-hydrolysing; formaldehyde-forming) (rxn00428_c), EC 4.5.1.3
   H2O + Dichloromethane <=> Formaldehyde + 2 H+ + 2 Cl-  (cytosol)
   Genes: 1423761_._3_._peg_._1743

Genes: 1423761_._3_._peg_._1055, 1423761_._3_._peg_._1638, 1423761_._3_._peg_._1639, 1423761_._3_._peg_._1640, 1423761_._3_._peg_._725, 1423761_._3_._peg_._1743